Bile acid metabolism in Enterococcus faecium UAA715
Subsystem of AGORA2 Enterococcus faecium UAA715, a genome-scale metabolic model of Enterococcus faecium UAA715, version 2.01. It holds 4 reactions and 3 genes.

1. Glycochenodeoxycholate hydrolysis by bile salt hydrolase (EC 3.5.1.24) (GCDCHOLBHSe)
   glycochenodeoxycholate + H2O → chenodeoxycholate + Glycine + H+  (extracellular space)
   Genes: 1157454.3.2246.peg or 1157454.3.2368.peg or 1157454.3.2411.peg

2. Glycocholate hydrolysis by bile salt hydrolase (EC 3.5.1.24) (GCHOLBHSe)
   glycocholate + H2O → Cholate + Glycine + H+  (extracellular space)
   Genes: 1157454.3.2246.peg or 1157454.3.2368.peg or 1157454.3.2411.peg

3. Taurochenodeoxycholate hydrolysis by bile salt hydrolase (EC 3.5.1.24, EC 3.5.1.74) (TCDCHOLBHSe)
   H2O + taurochenodeoxycholate → chenodeoxycholate + H+ + Taurine  (extracellular space)
   Genes: 1157454.3.2246.peg or 1157454.3.2368.peg or 1157454.3.2411.peg

4. Taurocholate hydrolysis by bile salt hydrolase (EC 3.5.1.24) (TCHOLBHSe)
   H2O + taurocholate → Cholate + H+ + Taurine  (extracellular space)
   Genes: 1157454.3.2246.peg or 1157454.3.2368.peg or 1157454.3.2411.peg

Genes: 1157454.3.2246.peg, 1157454.3.2368.peg, 1157454.3.2411.peg